Reactions with no subsystem in an organism that the file does not name (part 8 of 17)
Subsystem of ecModel_batch (Yeast-Species-GEMs, ec_yHMPu5000034710_Kluyveromyces_dobzhanskii_GEM), a genome-scale metabolic model of an organism that the file does not name. It holds 3327 reactions and 607 genes.

1469. IPC synthase (PI (1-18:0, 2-18:1) ceramide-4 (C26)) (r_3506), EC 2.-.-.-
   ceramide-4 (C26) [Golgi] + 1-phosphatidyl-1D-myo-inositol (1-18:0, 2-18:1) [Golgi membrane] => inositol-P-ceramide D (C26) [Golgi] + diglyceride (1-18:0, 2-18:1) [Golgi membrane]
   Genes: KEI1 and AUR1

1470. IPC synthase (PI (1-18:1, 2-18:1) ceramide-4 (C26)) (r_3507), EC 2.-.-.-
   ceramide-4 (C26) [Golgi] + 1-phosphatidyl-1D-myo-inositol (1-18:1, 2-18:1) [Golgi membrane] => inositol-P-ceramide D (C26) [Golgi] + diglyceride (1-18:1, 2-18:1) [Golgi membrane]
   Genes: KEI1 and AUR1

1471. ceramide transport (r_1681)
   ceramide-4 (C26) [Golgi] => ceramide-4 (C26) [endoplasmic reticulum]

1472. ceramide-4 (C26) [Golgi] SLIME rxn (r_4075)
   ceramide-4 (C26) [Golgi] => 0.728194 ceramide backbone [Golgi] + 0.284483 C18:0 chain [cytoplasm] + 0.396698 C26:0 chain [cytoplasm]

1473. draw_prot_A0A0A8L5V0
   62.9936 prot_pool => prot_A0A0A8L5V0  (cytoplasm)
   Genes: ARG2

1474. draw_prot_A0A0A8L5V4
   48.7578 prot_pool => prot_A0A0A8L5V4  (cytoplasm)
   Genes: NPT1

1475. draw_prot_A0A0A8L5V5
   60.3399 prot_pool => prot_A0A0A8L5V5  (cytoplasm)
   Genes: PDE2

1476. draw_prot_A0A0A8L5X7
   16.8872 prot_pool => prot_A0A0A8L5X7  (cytoplasm)
   Genes: YNK1

1477. draw_prot_A0A0A8L5X8
   56.6409 prot_pool => prot_A0A0A8L5X8  (cytoplasm)
   Genes: PSD1

1478. draw_prot_A0A0A8L5Z1
   47.8498 prot_pool => prot_A0A0A8L5Z1  (cytoplasm)
   Genes: ISN1

1479. draw_prot_A0A0A8L600
   17.2327 prot_pool => prot_A0A0A8L600  (cytoplasm)
   Genes: GNA1

1480. draw_prot_A0A0A8L603
   36.4509 prot_pool => prot_A0A0A8L603  (cytoplasm)
   Genes: TAL1

1481. draw_prot_A0A0A8L633
   39.3161 prot_pool => prot_A0A0A8L633  (cytoplasm)
   Genes: FBA1

1482. draw_prot_A0A0A8L643
   64.6312 prot_pool => prot_A0A0A8L643  (cytoplasm)
   Genes: URA7

1483. draw_prot_A0A0A8L650
   77.7324 prot_pool => prot_A0A0A8L650  (cytoplasm)
   Genes: NCP1

1484. draw_prot_A0A0A8L683
   42.521 prot_pool => prot_A0A0A8L683  (cytoplasm)
   Genes: MAP2

1485. draw_prot_A0A0A8L690
   47.2032 prot_pool => prot_A0A0A8L690  (cytoplasm)
   Genes: GPI14

1486. draw_prot_A0A0A8L6A0
   99.6536 prot_pool => prot_A0A0A8L6A0  (cytoplasm)
   Genes: PMR1

1487. Calcium-transporting ATPase 2 (EC 3.6.3.8) (Golgi Ca(2+)-ATPase) (No1) (r_4238No1)
   H2O [Golgi] + Ca(2+) [cytoplasm] + ATP [Golgi] + 7.8468e-07 prot_A0A0A8L6A0 [cytoplasm] => H+ [Golgi] + phosphate [Golgi] + Ca(2+) [Golgi] + ADP [Golgi]
   Genes: PMR1

1488. draw_prot_A0A0A8L6D3
   41.2016 prot_pool => prot_A0A0A8L6D3  (cytoplasm)
   Genes: PDE1

1489. draw_prot_A0A0A8L6D4
   56.2588 prot_pool => prot_A0A0A8L6D4  (cytoplasm)
   Genes: MET3

1490. draw_prot_A0A0A8L6D6
   57.7763 prot_pool => prot_A0A0A8L6D6  (cytoplasm)
   Genes: CTA1

1491. draw_prot_A0A0A8L6F5
   40.5365 prot_pool => prot_A0A0A8L6F5  (cytoplasm)
   Genes: SFA1

1492. draw_prot_A0A0A8L6H1
   44.2654 prot_pool => prot_A0A0A8L6H1  (cytoplasm)
   Genes: ILV5

1493. draw_prot_A0A0A8L6I0
   76.354 prot_pool => prot_A0A0A8L6I0  (cytoplasm)
   Genes: TRP5

1494. draw_prot_A0A0A8L6K2
   71.8864 prot_pool => prot_A0A0A8L6K2  (cytoplasm)
   Genes: MET12

1495. draw_prot_A0A0A8L6L8
   113.768 prot_pool => prot_A0A0A8L6L8  (cytoplasm)
   Genes: GCV2

1496. draw_prot_A0A0A8L6Q3
   53.3625 prot_pool => prot_A0A0A8L6Q3  (cytoplasm)
   Genes: HXK2

1497. draw_prot_A0A0A8L6V2
   80.8059 prot_pool => prot_A0A0A8L6V2  (cytoplasm)
   Genes: QNS1

1498. draw_prot_A0A0A8L6W0
   44.2158 prot_pool => prot_A0A0A8L6W0  (cytoplasm)
   Genes: PDX1

1499. draw_prot_A0A0A8L6Y1
   99.1486 prot_pool => prot_A0A0A8L6Y1  (cytoplasm)
   Genes: TPS2

1500. draw_prot_A0A0A8L6Y3
   47.5875 prot_pool => prot_A0A0A8L6Y3  (cytoplasm)
   Genes: PMI40

1501. draw_prot_A0A0A8L6Z4
   50.8079 prot_pool => prot_A0A0A8L6Z4  (cytoplasm)
   Genes: COX15

1502. draw_prot_A0A0A8L701
   38.9242 prot_pool => prot_A0A0A8L701  (cytoplasm)
   Genes: ARG82

1503. draw_prot_A0A0A8L704
   23.8414 prot_pool => prot_A0A0A8L704  (cytoplasm)
   Genes: MDE1

1504. 5-methylthio-5-deoxy-D-ribulose 1-phosphate dehydratase (No1) (r_0086No1)
   S-methyl-5-thio-D-ribulose 1-phosphate + 1.6835e-05 prot_A0A0A8L704 => 5-(methylsulfanyl)-2,3-dioxopentyl phosphate + H2O  (cytoplasm)
   Genes: MDE1

1505. draw_prot_A0A0A8L705
   48.4402 prot_pool => prot_A0A0A8L705  (cytoplasm)
   Genes: KGD2

1506. draw_prot_A0A0A8L724
   16.2316 prot_pool => prot_A0A0A8L724  (cytoplasm)
   Genes: CDD1

1507. draw_prot_A0A0A8L725
   20.616 prot_pool => prot_A0A0A8L725  (cytoplasm)
   Genes: PIS1

1508. draw_prot_A0A0A8L730
   44.3528 prot_pool => prot_A0A0A8L730  (cytoplasm)
   Genes: HST4

1509. draw_prot_A0A0A8L731
   32.1955 prot_pool => prot_A0A0A8L731  (cytoplasm)
   Genes: RER2

1510. draw_prot_A0A0A8L737
   45.0198 prot_pool => prot_A0A0A8L737  (cytoplasm)
   Genes: MRI1

1511. 5-methylthioribose-1-phosphate isomerase (No1) (r_0087No1)
   S-methyl-5-thio-alpha-D-ribose 1-phosphate + 1.6633e-08 prot_A0A0A8L737 => S-methyl-5-thio-D-ribulose 1-phosphate  (cytoplasm)
   Genes: MRI1

1512. 5-methylthioribose-1-phosphate isomerase (reversible) (No1) (r_0087_REVNo1)
   S-methyl-5-thio-D-ribulose 1-phosphate + 1.6633e-08 prot_A0A0A8L737 => S-methyl-5-thio-alpha-D-ribose 1-phosphate  (cytoplasm)
   Genes: MRI1

1513. draw_prot_A0A0A8L744
   38.318 prot_pool => prot_A0A0A8L744  (cytoplasm)
   Genes: COQ4

1514. draw_prot_A0A0A8L758
   36.4153 prot_pool => prot_A0A0A8L758  (cytoplasm)
   Genes: RAM2

1515. draw_prot_A0A0A8L772
   48.2981 prot_pool => prot_A0A0A8L772  (cytoplasm)
   Genes: ADE12

1516. draw_prot_A0A0A8L780
   27.549 prot_pool => prot_A0A0A8L780  (cytoplasm)
   Genes: GPM1

1517. draw_prot_A0A0A8L7A8
   74.93 prot_pool => prot_A0A0A8L7A8  (cytoplasm)
   Genes: ACS1

1518. draw_prot_A0A0A8L7B5
   34.0586 prot_pool => prot_A0A0A8L7B5  (cytoplasm)
   Genes: PHO13

1519. 4-nitrophenyl phosphate phosphohydrolase (No1) (r_4220No1)
   H2O + 4-nitrophenyl phosphate + 2.572e-06 prot_A0A0A8L7B5 => H+ + phosphate + 4-nitrophenol  (cytoplasm)
   Genes: PHO13

1520. 4-nitrophenyl phosphate phosphohydrolase (reversible) (No1) (r_4220_REVNo1)
   H+ + phosphate + 4-nitrophenol + 2.572e-06 prot_A0A0A8L7B5 => H2O + 4-nitrophenyl phosphate  (cytoplasm)
   Genes: PHO13

1521. draw_prot_A0A0A8L7D0
   35.2194 prot_pool => prot_A0A0A8L7D0  (cytoplasm)
   Genes: SLC1

1522. draw_prot_A0A0A8L7D3
   41.608 prot_pool => prot_A0A0A8L7D3  (cytoplasm)
   Genes: MAP1

1523. draw_prot_A0A0A8L7F2
   37.1442 prot_pool => prot_A0A0A8L7F2  (cytoplasm)
   Genes: LIP2

1524. draw_prot_A0A0A8L7J1
   62.0075 prot_pool => prot_A0A0A8L7J1  (cytoplasm)
   Genes: PET112

1525. draw_prot_A0A0A8L7K4
   175.96 prot_pool => prot_A0A0A8L7K4  (cytoplasm)
   Genes: DNF3

1526. Probable phospholipid-transporting ATPase DNF3 (EC 3.6.3.1) (Aminophospholipid translocase) (APT) (Phospholipid translocase) (PLT) (No1) (r_4308No1)
   H2O [endoplasmic reticulum membrane] + ATP [endoplasmic reticulum membrane] + phospholipid [endoplasmic reticulum membrane] + 7.8468e-07 prot_A0A0A8L7K4 [cytoplasm] => H+ [endoplasmic reticulum membrane] + phosphate [endoplasmic reticulum membrane] + phospholipid [Golgi membrane] + ADP [endoplasmic reticulum membrane]
   Genes: DNF3

1527. draw_prot_A0A0A8L7M1
   18.4209 prot_pool => prot_A0A0A8L7M1  (cytoplasm)
   Genes: RIB4

1528. draw_prot_A0A0A8L7P2
   26.4529 prot_pool => prot_A0A0A8L7P2  (cytoplasm)
   Genes: CAT5

1529. draw_prot_A0A0A8L7Q7
   33.5473 prot_pool => prot_A0A0A8L7Q7  (cytoplasm)
   Genes: LSC1

1530. draw_prot_A0A0A8L7U9
   40.039 prot_pool => prot_A0A0A8L7U9  (cytoplasm)
   Genes: AAH1

1531. draw_prot_A0A0A8L7X3
   60.0116 prot_pool => prot_A0A0A8L7X3  (cytoplasm)
   Genes: ERG11

1532. draw_prot_A0A0A8L7Z4
   51.5706 prot_pool => prot_A0A0A8L7Z4  (cytoplasm)
   Genes: GLR1

1533. draw_prot_A0A0A8L823
   33.7793 prot_pool => prot_A0A0A8L823  (cytoplasm)
   Genes: THI80

1534. draw_prot_A0A0A8L826
   16.0926 prot_pool => prot_A0A0A8L826  (cytoplasm)
   Genes: SOD1

1535. superoxide:superoxide oxidoreductase (No1) (r_4270No1)
   2 H+ + 2 superoxide + 2.7778e-09 prot_A0A0A8L826 => hydrogen peroxide + oxygen  (cytoplasm)
   Genes: SOD1

1536. superoxide:superoxide oxidoreductase (reversible) (No1) (r_4270_REVNo1)
   hydrogen peroxide + oxygen + 2.7778e-09 prot_A0A0A8L826 => 2 H+ + 2 superoxide  (cytoplasm)
   Genes: SOD1

1537. draw_prot_A0A0A8L838
   25.0461 prot_pool => prot_A0A0A8L838  (cytoplasm)
   Genes: SOD2

1538. superoxide:superoxide oxidoreductase (No1) (r_4190No1)
   2 H+ [mitochondrion] + 2 superoxide [mitochondrion] + 2.7778e-09 prot_A0A0A8L838 [cytoplasm] => hydrogen peroxide [mitochondrion] + oxygen [mitochondrion]
   Genes: SOD2

1539. superoxide:superoxide oxidoreductase (reversible) (No1) (r_4190_REVNo1)
   hydrogen peroxide [mitochondrion] + oxygen [mitochondrion] + 2.7778e-09 prot_A0A0A8L838 [cytoplasm] => 2 H+ [mitochondrion] + 2 superoxide [mitochondrion]
   Genes: SOD2

1540. draw_prot_A0A0A8L890
   53.1337 prot_pool => prot_A0A0A8L890  (cytoplasm)
   Genes: STE14

1541. draw_prot_A0A0A8L8B4
   61.3141 prot_pool => prot_A0A0A8L8B4  (cytoplasm)
   Genes: PGI1

1542. draw_prot_A0A0A8L8C1
   18.9107 prot_pool => prot_A0A0A8L8C1  (cytoplasm)
   Genes: GCV3

1543. draw_prot_A0A0A8L8C8
   41.6033 prot_pool => prot_A0A0A8L8C8  (cytoplasm)
   Genes: GLN1

1544. draw_prot_A0A0A8L8E0
   129.607 prot_pool => prot_A0A0A8L8E0  (cytoplasm)
   Genes: ATH1

1545. draw_prot_A0A0A8L8F7
   34.1478 prot_pool => prot_A0A0A8L8F7  (cytoplasm)
   Genes: ECM31

1546. draw_prot_A0A0A8L8H5
   55.1827 prot_pool => prot_A0A0A8L8H5  (cytoplasm)
   Genes: OLE1

1547. draw_prot_A0A0A8L8H8
   43.5746 prot_pool => prot_A0A0A8L8H8  (cytoplasm)
   Genes: SUA5

1548. draw_prot_A0A0A8L8N1
   41.4151 prot_pool => prot_A0A0A8L8N1  (cytoplasm)
   Genes: LYS1

1549. draw_prot_A0A0A8L8Q0
   24.0392 prot_pool => prot_A0A0A8L8Q0  (cytoplasm)
   Genes: HIS3

1550. draw_prot_A0A0A8L8V8
   33.0339 prot_pool => prot_A0A0A8L8V8  (cytoplasm)
   Genes: URA6

1551. draw_prot_A0A0A8L8Z5
   128.669 prot_pool => prot_A0A0A8L8Z5  (cytoplasm)
   Genes: TSL1

1552. draw_prot_A0A0A8L904
   40.4784 prot_pool => prot_A0A0A8L904  (cytoplasm)
   Genes: ARO2

1553. draw_prot_A0A0A8L986
   34.8781 prot_pool => prot_A0A0A8L986  (cytoplasm)
   Genes: A0A0A8L986_9SACH

1554. urate:oxygen oxidoreductase (No1) (r_4657No1)
   H2O + oxygen + urate + 1.5347e-05 prot_A0A0A8L986 => hydrogen peroxide + 5-hydroxyisourate  (cytoplasm)
   Genes: A0A0A8L986_9SACH

1555. 5-hydroxyisourate amidohydrolase (No1) (r_4817No1)
   H2O + 5-hydroxyisourate + 1.1574e-05 prot_A0A0A8LB07 => H+ + 5-hydroxy-2-oxo-4-ureido-2,5-dihydro-1H-imidazole-5-carboxylate  (cytoplasm)
   Genes: A0A0A8LB07_9SACH

1556. draw_prot_A0A0A8L9A8
   24.4623 prot_pool => prot_A0A0A8L9A8  (cytoplasm)
   Genes: NCE103

1557. bicarbonate formation (No1) (r_1667No1)
   carbon dioxide + H2O + 1.382e-10 prot_A0A0A8L9A8 => bicarbonate + H+  (cytoplasm)
   Genes: NCE103

1558. draw_prot_A0A0A8L9B0
   11.3502 prot_pool => prot_A0A0A8L9B0  (cytoplasm)
   Genes: TRX2

1559. draw_prot_A0A0A8L9F2
   59.3919 prot_pool => prot_A0A0A8L9F2  (cytoplasm)
   Genes: DIE2

1560. draw_prot_A0A0A8L9I5
   70.6695 prot_pool => prot_A0A0A8L9I5  (cytoplasm)
   Genes: GPI10

1561. draw_prot_A0A0A8L9J5
   25.7385 prot_pool => prot_A0A0A8L9J5  (cytoplasm)
   Genes: RPE1

1562. draw_prot_A0A0A8L9P6
   69.2703 prot_pool => prot_A0A0A8L9P6  (cytoplasm)
   Genes: MET13

1563. draw_prot_A0A0A8L9R6
   86.143 prot_pool => prot_A0A0A8L9R6  (cytoplasm)
   Genes: NTH2

1564. draw_prot_A0A0A8L9R8
   15.3376 prot_pool => prot_A0A0A8L9R8  (cytoplasm)
   Genes: TRX3

1565. draw_prot_A0A0A8L9S4
   48.138 prot_pool => prot_A0A0A8L9S4  (cytoplasm)
   Genes: RAM1

1566. draw_prot_A0A0A8L9V8
   77.0186 prot_pool => prot_A0A0A8L9V8  (cytoplasm)
   Genes: A0A0A8L9V8_9SACH

1567. Tyramine:oxygen oxidoreductase(deaminating)(flavin-containing) (No1) (r_4673No1)
   H2O + oxygen + tyramine + 3.4722e-06 prot_A0A0A8L9V8 => ammonium + hydrogen peroxide + (4-hydroxyphenyl)acetaldehyde  (cytoplasm)
   Genes: A0A0A8L9V8_9SACH

1568. Phenethylamine:oxygen oxidoreductase (deaminating) (No1) (r_4674No1)
   H2O + oxygen + phenylethylamine + 6.9793e-06 prot_A0A0A8L9V8 => ammonium + hydrogen peroxide + phenylacetaldehyde  (cytoplasm)
   Genes: A0A0A8L9V8_9SACH

1569. phenylacetaldehyde transport (r_2002)
   phenylacetaldehyde [cytoplasm] => phenylacetaldehyde [extracellular]

1570. phenylacetaldehyde transport (reversible) (r_2002_REV)
   phenylacetaldehyde [extracellular] => phenylacetaldehyde [cytoplasm]

1571. phenylacetaldehyde transport (r_2003)
   phenylacetaldehyde [cytoplasm] => phenylacetaldehyde [mitochondrion]

1572. phenylacetaldehyde transport (reversible) (r_2003_REV)
   phenylacetaldehyde [mitochondrion] => phenylacetaldehyde [cytoplasm]

1573. primary-amine oxidase (No1) (r_4675No1)
   H2O + oxygen + trimethylenediamine + 0.00039683 prot_A0A0A8L9V8 => 3-aminopropanal + ammonium + hydrogen peroxide  (cytoplasm)
   Genes: A0A0A8L9V8_9SACH

1574. 4-(2-Aminoethyl)-1,2-benzenediol:oxygen oxidoreductase(deaminating)(flavin-containing) (No1) (r_4676No1)
   H2O + oxygen + dopamine + 2.0576e-06 prot_A0A0A8L9V8 => ammonium + hydrogen peroxide + 3,4-dihydroxyphenylacetaldehyde  (cytoplasm)
   Genes: A0A0A8L9V8_9SACH

1575. methylamine:oxygen oxidoreductase (deaminating) (copper-containing) (No1) (r_5091No1)
   H2O + oxygen + methylamine + 4.9603e-05 prot_A0A0A8L9V8 => ammonium + formaldehyde + hydrogen peroxide  (cytoplasm)
   Genes: A0A0A8L9V8_9SACH

1576. draw_prot_A0A0A8L9Z9
   38.2295 prot_pool => prot_A0A0A8L9Z9  (cytoplasm)
   Genes: MEU1

1577. draw_prot_A0A0A8LA09
   34.5785 prot_pool => prot_A0A0A8LA09  (cytoplasm)
   Genes: TRR2

1578. draw_prot_A0A0A8LA23
   74.4714 prot_pool => prot_A0A0A8LA23  (cytoplasm)
   Genes: ILV2

1579. draw_prot_A0A0A8LA34
   104.333 prot_pool => prot_A0A0A8LA34  (cytoplasm)
   Genes: SPF1

1580. Manganese-transporting ATPase 1 (EC 3.6.3.-) (No1) (r_4181No1)
   ATP [cytoplasm] + H2O [cytoplasm] + Mn(2+) [cytoplasm] + 3.9683e-06 prot_A0A0A8LA34 [cytoplasm] => ADP [cytoplasm] + H+ [cytoplasm] + phosphate [cytoplasm] + Mn(2+) [endoplasmic reticulum]
   Genes: SPF1

1581. Manganese-transporting ATPase 1 (EC 3.6.3.-) (reversible) (No1) (r_4181_REVNo1)
   ADP [cytoplasm] + H+ [cytoplasm] + phosphate [cytoplasm] + Mn(2+) [endoplasmic reticulum] + 8.1699e-06 prot_A0A0A8LA34 [cytoplasm] => ATP [cytoplasm] + H2O [cytoplasm] + Mn(2+) [cytoplasm]
   Genes: SPF1

1582. Mn(2+) transport (reversible) (r_4590_REV)
   H+ [cytoplasm] + Mn(2+) [cytoplasm] => H+ [extracellular] + Mn(2+) [extracellular]
   Genes: HIP1

1583. Mn(2+) transport (r_4590)
   H+ [extracellular] + Mn(2+) [extracellular] => H+ [cytoplasm] + Mn(2+) [cytoplasm]
   Genes: HIP1

1584. draw_prot_A0A0A8LA40
   62.3717 prot_pool => prot_A0A0A8LA40  (cytoplasm)
   Genes: ILV1

1585. draw_prot_A0A0A8LA63
   53.9862 prot_pool => prot_A0A0A8LA63  (cytoplasm)
   Genes: CYS4

1586. draw_prot_A0A0A8LA70
   38.7798 prot_pool => prot_A0A0A8LA70  (cytoplasm)
   Genes: PDB1

1587. draw_prot_A0A0A8LA81
   30.0115 prot_pool => prot_A0A0A8LA81  (cytoplasm)
   Genes: CHO1

1588. draw_prot_A0A0A8LA83
   103.315 prot_pool => prot_A0A0A8LA83  (cytoplasm)
   Genes: GPH1

1589. draw_prot_A0A0A8LA89
   40.9611 prot_pool => prot_A0A0A8LA89  (cytoplasm)
   Genes: COQ2

1590. draw_prot_A0A0A8LAB3
   38.7333 prot_pool => prot_A0A0A8LAB3  (cytoplasm)
   Genes: HST2

1591. draw_prot_A0A0A8LAB5
   29.1358 prot_pool => prot_A0A0A8LAB5  (cytoplasm)
   Genes: URA3

1592. draw_prot_A0A0A8LAC7
   37.0102 prot_pool => prot_A0A0A8LAC7  (cytoplasm)
   Genes: LDH1

1593. draw_prot_A0A0A8LAE2
   45.6033 prot_pool => prot_A0A0A8LAE2  (cytoplasm)
   Genes: PDA1

1594. draw_prot_A0A0A8LAE4
   20.4017 prot_pool => prot_A0A0A8LAE4  (cytoplasm)
   Genes: UTR4

1595. draw_prot_A0A0A8LAG7
   69.8666 prot_pool => prot_A0A0A8LAG7  (cytoplasm)
   Genes: SIR2

1596. draw_prot_A0A0A8LAL4
   34.3129 prot_pool => prot_A0A0A8LAL4  (cytoplasm)
   Genes: CAR1

1597. draw_prot_A0A0A8LAN3
   45.5997 prot_pool => prot_A0A0A8LAN3  (cytoplasm)
   Genes: LSC2

1598. draw_prot_A0A0A8LAN5
   50.6083 prot_pool => prot_A0A0A8LAN5  (cytoplasm)
   Genes: MSY1

1599. draw_prot_A0A0A8LAQ8
   50.355 prot_pool => prot_A0A0A8LAQ8  (cytoplasm)
   Genes: TYR1

1600. draw_prot_A0A0A8LAT4
   54.3965 prot_pool => prot_A0A0A8LAT4  (cytoplasm)
   Genes: SHM1

1601. draw_prot_A0A0A8LAV8
   50.2157 prot_pool => prot_A0A0A8LAV8  (cytoplasm)
   Genes: GWT1

1602. draw_prot_A0A0A8LAW8
   107.105 prot_pool => prot_A0A0A8LAW8  (cytoplasm)
   Genes: ALA1

1603. draw_prot_A0A0A8LAY8
   118.268 prot_pool => prot_A0A0A8LAY8  (cytoplasm)
   Genes: PSD2

1604. draw_prot_A0A0A8LAZ0
   41.3701 prot_pool => prot_A0A0A8LAZ0  (cytoplasm)
   Genes: LIP5

1605. draw_prot_A0A0A8LB07
   17.0579 prot_pool => prot_A0A0A8LB07  (cytoplasm)
   Genes: A0A0A8LB07_9SACH

1606. draw_prot_A0A0A8LB11
   21.943 prot_pool => prot_A0A0A8LB11  (cytoplasm)
   Genes: ALG13

1607. draw_prot_A0A0A8LB21
   32.4401 prot_pool => prot_A0A0A8LB21  (cytoplasm)
   Genes: YJL068C

1608. draw_prot_A0A0A8LB49
   148.779 prot_pool => prot_A0A0A8LB49  (cytoplasm)
   Genes: DNF2

1609. O-Phosphoryl-Ethanolamine transport in via proton symport (No1) (r_4457No1)
   H+ [extracellular] + O-phosphoethanolamine [extracellular] + 0.00012237 prot_A0A0A8LB49 [cytoplasm] => H+ [cytoplasm] + O-phosphoethanolamine [cytoplasm]
   Genes: DNF2

1610. O-phosphoethanolamine transport (r_4606)
   H+ [cytoplasm] + O-phosphoethanolamine [cytoplasm] => H+ [endoplasmic reticulum] + O-phosphoethanolamine [endoplasmic reticulum]

1611. O-phosphoethanolamine transport (reversible) (r_4606_REV)
   H+ [endoplasmic reticulum] + O-phosphoethanolamine [endoplasmic reticulum] => H+ [cytoplasm] + O-phosphoethanolamine [cytoplasm]

1612. O-Phosphoryl-Ethanolamine transport in via proton symport (reversible) (No1) (r_4457_REVNo1)
   H+ [cytoplasm] + O-phosphoethanolamine [cytoplasm] + 0.00012237 prot_A0A0A8LB49 [cytoplasm] => H+ [extracellular] + O-phosphoethanolamine [extracellular]
   Genes: DNF2

1613. draw_prot_A0A0A8LB58
   106.644 prot_pool => prot_A0A0A8LB58  (cytoplasm)
   Genes: PFK1

1614. draw_prot_A0A0A8LB63
   33.292 prot_pool => prot_A0A0A8LB63  (cytoplasm)
   Genes: CYC3

1615. Cytochrome c apocytochrome-c-lyase (No1) (r_4152No1)
   pmet_r_4152 [mitochondrion] + 4.1459e-08 prot_A0A0A8LB63 [cytoplasm] => ferroheme b [mitochondrion] + Apocytochrome c [mitochondrion]
   Genes: CYC3

1616. Cytochrome c apocytochrome-c-lyase (reversible) (arm) (arm_r_4152_REV)
   ferroheme b + Apocytochrome c => pmet_r_4152_REV  (mitochondrion)
   Genes: CYC3 or CYT2

1617. Cytochrome c apocytochrome-c-lyase (reversible) (No1) (r_4152_REVNo1)
   4.1459e-08 prot_A0A0A8LB63 [cytoplasm] + pmet_r_4152_REV [mitochondrion] => Cytochrome c [mitochondrion]
   Genes: CYC3

1618. Cytochrome c apocytochrome-c-lyase (arm) (arm_r_4152)
   Cytochrome c => pmet_r_4152  (mitochondrion)
   Genes: CYC3 or CYT2

1619. Cytochrome c apocytochrome-c-lyase (No2) (r_4152No2)
   pmet_r_4152 [mitochondrion] + 4.1459e-08 prot_A0A0A8LDM2 [cytoplasm] => ferroheme b [mitochondrion] + Apocytochrome c [mitochondrion]
   Genes: CYT2

1620. Cytochrome c apocytochrome-c-lyase (reversible) (No2) (r_4152_REVNo2)
   4.1459e-08 prot_A0A0A8LDM2 [cytoplasm] + pmet_r_4152_REV [mitochondrion] => Cytochrome c [mitochondrion]
   Genes: CYT2

1621. draw_prot_A0A0A8LB80
   26.6417 prot_pool => prot_A0A0A8LB80  (cytoplasm)
   Genes: GCG1

1622. draw_prot_A0A0A8LB94
   75.83 prot_pool => prot_A0A0A8LB94  (cytoplasm)
   Genes: LAP2

1623. leukotriene A4 hydrolase (No1) (r_0703No1)
   H2O + leukotriene A4 + 8.3417e-09 prot_A0A0A8LB94 => (5S,6S)-di-HETE  (cytoplasm)
   Genes: LAP2

1624. leukotriene A4 hydrolase (reversible) (No1) (r_0703_REVNo1)
   (5S,6S)-di-HETE + 8.3417e-09 prot_A0A0A8LB94 => H2O + leukotriene A4  (cytoplasm)
   Genes: LAP2

1625. leukotriene A4 hydrolase (No1) (r_0705No1)
   H2O + leukotriene A4 + 8.3417e-09 prot_A0A0A8LB94 => Delta(6)-trans,Delta(8)-cis-leukotriene B4  (cytoplasm)
   Genes: LAP2

1626. leukotriene A4 hydrolase (reversible) (No1) (r_0705_REVNo1)
   Delta(6)-trans,Delta(8)-cis-leukotriene B4 + 8.3417e-09 prot_A0A0A8LB94 => H2O + leukotriene A4  (cytoplasm)
   Genes: LAP2

1627. leukotriene A4 hydrolase (No1) (r_0707No1)
   H2O + leukotriene A4 + 8.3417e-09 prot_A0A0A8LB94 => leukotriene B4  (cytoplasm)
   Genes: LAP2

1628. leukotriene A4 hydrolase (reversible) (No1) (r_0707_REVNo1)
   leukotriene B4 + 8.3417e-09 prot_A0A0A8LB94 => H2O + leukotriene A4  (cytoplasm)
   Genes: LAP2

1629. leukotriene A4 hydrolase (No1) (r_0704No1)
   H2O [nucleus] + leukotriene A4 [nucleus] + 8.3417e-09 prot_A0A0A8LB94 [cytoplasm] => (5S,6S)-di-HETE [nucleus]
   Genes: LAP2

1630. leukotriene A4 hydrolase (reversible) (No1) (r_0704_REVNo1)
   (5S,6S)-di-HETE [nucleus] + 8.3417e-09 prot_A0A0A8LB94 [cytoplasm] => H2O [nucleus] + leukotriene A4 [nucleus]
   Genes: LAP2

1631. leukotriene A4 hydrolase (No1) (r_0706No1)
   H2O [nucleus] + leukotriene A4 [nucleus] + 8.3417e-09 prot_A0A0A8LB94 [cytoplasm] => Delta(6)-trans,Delta(8)-cis-leukotriene B4 [nucleus]
   Genes: LAP2

1632. leukotriene A4 hydrolase (reversible) (No1) (r_0706_REVNo1)
   Delta(6)-trans,Delta(8)-cis-leukotriene B4 [nucleus] + 8.3417e-09 prot_A0A0A8LB94 [cytoplasm] => H2O [nucleus] + leukotriene A4 [nucleus]
   Genes: LAP2

1633. leukotriene A4 hydrolase (No1) (r_0708No1)
   H2O [nucleus] + leukotriene A4 [nucleus] + 8.3417e-09 prot_A0A0A8LB94 [cytoplasm] => leukotriene B4 [nucleus]
   Genes: LAP2

1634. leukotriene A4 hydrolase (reversible) (No1) (r_0708_REVNo1)
   leukotriene B4 [nucleus] + 8.3417e-09 prot_A0A0A8LB94 [cytoplasm] => H2O [nucleus] + leukotriene A4 [nucleus]
   Genes: LAP2

1635. draw_prot_A0A0A8LBA1
   183.635 prot_pool => prot_A0A0A8LBA1  (cytoplasm)
   Genes: SPO14

1636. draw_prot_A0A0A8LBA8
   46.0071 prot_pool => prot_A0A0A8LBA8  (cytoplasm)
   Genes: AAT2

1637. draw_prot_A0A0A8LBC2
   114.587 prot_pool => prot_A0A0A8LBC2  (cytoplasm)
   Genes: KGD1

1638. draw_prot_A0A0A8LBH9
   62.7833 prot_pool => prot_A0A0A8LBH9  (cytoplasm)
   Genes: MLS1

1639. draw_prot_A0A0A8LBJ1
   59.1616 prot_pool => prot_A0A0A8LBJ1  (cytoplasm)
   Genes: MSK1

1640. draw_prot_A0A0A8LBK2
   38.8262 prot_pool => prot_A0A0A8LBK2  (cytoplasm)
   Genes: GLO1

1641. draw_prot_A0A0A8LBN1
   18.2256 prot_pool => prot_A0A0A8LBN1  (cytoplasm)
   Genes: AHP1

1642. draw_prot_A0A0A8LBN3
   43.8025 prot_pool => prot_A0A0A8LBN3  (cytoplasm)
   Genes: HEM15

1643. draw_prot_A0A0A8LBQ6
   49.6333 prot_pool => prot_A0A0A8LBQ6  (cytoplasm)
   Genes: LAT1

1644. draw_prot_A0A0A8LBQ8
   35.353 prot_pool => prot_A0A0A8LBQ8  (cytoplasm)
   Genes: TDH2

1645. draw_prot_A0A0A8LBR0
   51.9725 prot_pool => prot_A0A0A8LBR0  (cytoplasm)
   Genes: URK1

1646. draw_prot_A0A0A8LBY1
   52.8409 prot_pool => prot_A0A0A8LBY1  (cytoplasm)
   Genes: GSH2

1647. draw_prot_A0A0A8LBZ0
   60.5303 prot_pool => prot_A0A0A8LBZ0  (cytoplasm)
   Genes: HIS7

1648. draw_prot_A0A0A8LBZ4
   115.124 prot_pool => prot_A0A0A8LBZ4  (cytoplasm)
   Genes: SET1

1649. draw_prot_A0A0A8LC08
   50.2303 prot_pool => prot_A0A0A8LC08  (cytoplasm)
   Genes: CDS1

1650. draw_prot_A0A0A8LC25
   37.9353 prot_pool => prot_A0A0A8LC25  (cytoplasm)
   Genes: HEM2

1651. draw_prot_A0A0A8LC42
   55.6424 prot_pool => prot_A0A0A8LC42  (cytoplasm)
   Genes: ARO8

1652. draw_prot_A0A0A8LC82
   42.0389 prot_pool => prot_A0A0A8LC82  (cytoplasm)
   Genes: GAL7

1653. draw_prot_A0A0A8LCD8
   53.9684 prot_pool => prot_A0A0A8LCD8  (cytoplasm)
   Genes: MET7

1654. draw_prot_A0A0A8LCF3
   41.8599 prot_pool => prot_A0A0A8LCF3  (cytoplasm)
   Genes: HEM12

1655. draw_prot_A0A0A8LCF5
   41.4515 prot_pool => prot_A0A0A8LCF5  (cytoplasm)
   Genes: SRT1

1656. draw_prot_A0A0A8LCH2
   44.3173 prot_pool => prot_A0A0A8LCH2  (cytoplasm)
   Genes: MVD1

1657. draw_prot_A0A0A8LCL2
   46.3254 prot_pool => prot_A0A0A8LCL2  (cytoplasm)
   Genes: FOL3

1658. draw_prot_A0A0A8LCM1
   24.8525 prot_pool => prot_A0A0A8LCM1  (cytoplasm)
   Genes: OPI3

1659. draw_prot_A0A0A8LCQ0
   32.8183 prot_pool => prot_A0A0A8LCQ0  (cytoplasm)
   Genes: ILV6

1660. draw_prot_A0A0A8LCR1
   47.0873 prot_pool => prot_A0A0A8LCR1  (cytoplasm)
   Genes: AAT1

1661. draw_prot_A0A0A8LCR6
   20.0162 prot_pool => prot_A0A0A8LCR6  (cytoplasm)
   Genes: SDH3

1662. draw_prot_A0A0A8LCS5
   21.2928 prot_pool => prot_A0A0A8LCS5  (cytoplasm)
   Genes: HAM1

1663. nucleoside-triphosphate diphosphohydrolase (No1) (r_4265No1)
   H2O + ribonucleoside 5'-triphosphate + 6.1866e-07 prot_A0A0A8LCS5 => diphosphate + H+ + ribonucleoside 5'-phosphate  (cytoplasm)
   Genes: HAM1

1664. dTTP diphosphohydrolase (No1) (r_4268No1)
   dTTP + H2O + 6.1866e-07 prot_A0A0A8LCS5 => diphosphate + dTMP + H+  (cytoplasm)
   Genes: HAM1

1665. 5'-nucleotidase (dTMP) (r_1617)
   dTMP + H2O => phosphate + thymidine  (cytoplasm)

1666. thymidine kinase (ATP:thymidine) (r_2074)
   ATP + thymidine => ADP + dTMP + H+  (cytoplasm)

1667. thymidine transport (reversible) (r_2075_REV)
   thymidine [cytoplasm] => thymidine [extracellular]

1668. thymidine transport (r_2075)
   thymidine [extracellular] => thymidine [cytoplasm]

1669. Inosine triphosphate pyrophosphatase (ITPase) (Inosine triphosphatase) (EC 3.6.1.9) (Hydroxylaminopurine sensitivity protein 1) (Non-canonical purine NTP pyrophosphatase) (Non-standard purine NTP pyrophosphatase) (Nucleoside-triphosphate diphosphatase) (Nucleoside-triphosphate pyrophosphatase) (NTPase) (No1) (r_4269No1)
   H2O + 2'-deoxyribonucleoside 5'-triphosphate + 6.1866e-07 prot_A0A0A8LCS5 => diphosphate + H+ + 2'-deoxyribonucleoside 5'-phosphate  (cytoplasm)
   Genes: HAM1

1670. Inosine triphosphate pyrophosphatase (ITPase) (Inosine triphosphatase) (EC 3.6.1.9) (Hydroxylaminopurine sensitivity protein 1) (Non-canonical purine NTP pyrophosphatase) (Non-standard purine NTP pyrophosphatase) (Nucleoside-triphosphate diphosphatase) (Nucleoside-triphosphate pyrophosphatase) (NTPase) (reversible) (No1) (r_4269_REVNo1)
   diphosphate + H+ + 2'-deoxyribonucleoside 5'-phosphate + 3.5162e-06 prot_A0A0A8LCS5 => H2O + 2'-deoxyribonucleoside 5'-triphosphate  (cytoplasm)
   Genes: HAM1

1671. draw_prot_A0A0A8LCU6
   54.1096 prot_pool => prot_A0A0A8LCU6  (cytoplasm)
   Genes: ADE13

1672. draw_prot_A0A0A8LCU9
   22.6464 prot_pool => prot_A0A0A8LCU9  (cytoplasm)
   Genes: MET14

1673. draw_prot_A0A0A8LCV0
   25.0967 prot_pool => prot_A0A0A8LCV0  (cytoplasm)
   Genes: ADK1

1674. draw_prot_A0A0A8LCW9
   44.2395 prot_pool => prot_A0A0A8LCW9  (cytoplasm)
   Genes: TYS1

1675. draw_prot_A0A0A8LCX8
   85.9447 prot_pool => prot_A0A0A8LCX8  (cytoplasm)
   Genes: LEU1

1676. draw_prot_A0A0A8LD24
   23.9091 prot_pool => prot_A0A0A8LD24  (cytoplasm)
   Genes: PHS1

1677. draw_prot_A0A0A8LD49
   40.9052 prot_pool => prot_A0A0A8LD49  (cytoplasm)
   Genes: ARO3

1678. draw_prot_A0A0A8LD68
   27.0061 prot_pool => prot_A0A0A8LD68  (cytoplasm)
   Genes: TPI1

1679. draw_prot_A0A0A8LD85
   56.281 prot_pool => prot_A0A0A8LD85  (cytoplasm)
   Genes: EHD3

1680. 3-Hydroxy-2-methylpropanoyl-CoA hydrolase (No1) (r_4223No1)
   H2O [mitochondrion] + 3-hydroxy-2-methylpropanoyl-CoA [mitochondrion] + 1.0443e-06 prot_A0A0A8LD85 [cytoplasm] => coenzyme A [mitochondrion] + H+ [mitochondrion] + 3-hydroxy-2-methylpropanoate [mitochondrion]
   Genes: EHD3

1681. 3-Hydroxy-2-methylpropanoyl-CoA hydrolase (reversible) (No1) (r_4223_REVNo1)
   coenzyme A [mitochondrion] + H+ [mitochondrion] + 3-hydroxy-2-methylpropanoate [mitochondrion] + 1.0443e-06 prot_A0A0A8LD85 [cytoplasm] => H2O [mitochondrion] + 3-hydroxy-2-methylpropanoyl-CoA [mitochondrion]
   Genes: EHD3

1682. (S)-3-Hydroxyisobutyryl-CoA hydro-lyase (No1) (r_4649No1)
   (3S)-hydroxybutanoyl-CoA + 1.0443e-06 prot_A0A0A8LD85 => H2O + (2E)-2-methylpropenoyl-CoA  (cytoplasm)
   Genes: EHD3

1683. (S)-3-Hydroxyisobutyryl-CoA hydro-lyase (reversible) (No1) (r_4649_REVNo1)
   H2O + (2E)-2-methylpropenoyl-CoA + 1.0443e-06 prot_A0A0A8LD85 => (3S)-hydroxybutanoyl-CoA  (cytoplasm)
   Genes: EHD3

1684. draw_prot_A0A0A8LDB3
   98.8114 prot_pool => prot_A0A0A8LDB3  (cytoplasm)
   Genes: CHO2

1685. draw_prot_A0A0A8LDD2
   67.2188 prot_pool => prot_A0A0A8LDD2  (cytoplasm)
   Genes: KRS1

1686. draw_prot_A0A0A8LDD9
   76.9057 prot_pool => prot_A0A0A8LDD9  (cytoplasm)
   Genes: ALE1

1687. draw_prot_A0A0A8LDE1
   20.7442 prot_pool => prot_A0A0A8LDE1  (cytoplasm)
   Genes: DDP1

1688. draw_prot_A0A0A8LDE3
   80.2114 prot_pool => prot_A0A0A8LDE3  (cytoplasm)
   Genes: GSY1

1689. draw_prot_A0A0A8LDE6
   26.8977 prot_pool => prot_A0A0A8LDE6  (cytoplasm)
   Genes: ALG14

1690. draw_prot_A0A0A8LDL4
   55.7331 prot_pool => prot_A0A0A8LDL4  (cytoplasm)
   Genes: UGP1

1691. draw_prot_A0A0A8LDM2
   29.8503 prot_pool => prot_A0A0A8LDM2  (cytoplasm)
   Genes: CYT2

1692. draw_prot_A0A0A8LDP4
   54.636 prot_pool => prot_A0A0A8LDP4  (cytoplasm)
   Genes: PYK2

1693. draw_prot_A0A0A8LDR8
   35.9979 prot_pool => prot_A0A0A8LDR8  (cytoplasm)
   Genes: MDH1

1694. draw_prot_A0A0A8LDS5
   54.6259 prot_pool => prot_A0A0A8LDS5  (cytoplasm)
   Genes: CBR1

1695. draw_prot_A0A0A8LDV9
   57.4313 prot_pool => prot_A0A0A8LDV9  (cytoplasm)
   Genes: HOM3

1696. draw_prot_A0A0A8LDW0
   47.5126 prot_pool => prot_A0A0A8LDW0  (cytoplasm)
   Genes: ARG7

1697. ADP-ribose 2,3-cyclic phosphodiesterase (r_0155), EC 3.1.4.37
   2',3'-cyclic AMP + H+ + H2O => adenosine 2'-phosphate  (cytoplasm)
   Genes: CPD1

1698. alkaline phosphatase (r_4495), EC 3.1.3.-
   adenosine 2'-phosphate + H2O => adenosine + phosphate  (cytoplasm)

1699. Adenosine- 2'-Monophosphate transport in via proton symport (reversible) (r_4465_REV)
   adenosine 2'-phosphate [cytoplasm] + H+ [cytoplasm] => H+ [extracellular] + adenosine 2'-phosphate [extracellular]

1700. Adenosine- 2'-Monophosphate transport in via proton symport (r_4465)
   H+ [extracellular] + adenosine 2'-phosphate [extracellular] => adenosine 2'-phosphate [cytoplasm] + H+ [cytoplasm]

1701. D-arabinose 1-dehydrogenase (NAD) (r_0320), EC 1.1.1.116
   D-arabinose + NAD => D-arabinono-1,4-lactone + H+ + NADH  (cytoplasm)
   Genes: ARA2

1702. deoxyhypusine synthase, cytosolic/mitochondrial (r_0331), EC 2.5.1.46
   H2O [cytoplasm] + spermidine [cytoplasm] + ubiquinone-6 [mitochondrion] => 4-aminobutanal [cytoplasm] + trimethylenediamine [cytoplasm] + ubiquinol-6 [mitochondrion]
   Genes: DYS1

1703. geranylgeranyltranstransferase (r_0461)
   geranylgeranyl diphosphate + isopentenyl diphosphate => diphosphate + pentaprenyl diphosphate  (cytoplasm)

1704. pentaprenyl diphosphate transport (r_1242)
   pentaprenyl diphosphate [cytoplasm] => pentaprenyl diphosphate [mitochondrion]

1705. pentaprenyl diphosphate transport (reversible) (r_1242_REV)
   pentaprenyl diphosphate [mitochondrion] => pentaprenyl diphosphate [cytoplasm]

1706. glucosamine-6-phosphate deaminase (r_0465)
   alpha-D-glucosamine 6-phosphate + H2O => ammonium + D-fructose 6-phosphate  (cytoplasm)

1707. D-tagatose 6-phosphate 4-epimerase (reversible) (r_4394_REV)
   D-fructose 6-phosphate => D-tagatofuranose 6-phosphate  (cytoplasm)

1708. D-tagatose 6-phosphate 4-epimerase (r_4394)
   D-tagatofuranose 6-phosphate => D-fructose 6-phosphate  (cytoplasm)

1709. glutathione peroxidase, mitochondria (r_0484)
   2 glutathione + hydrogen peroxide => glutathione disulfide + 2 H2O  (mitochondrion)
   Genes: GRX5

1710. glutathione peroxidase, mitochondria (reversible) (r_0484_REV)
   glutathione disulfide + 2 H2O => 2 glutathione + hydrogen peroxide  (mitochondrion)
   Genes: GRX5

1711. L-asparaginase (r_0680), EC 3.5.1.1
   H2O + L-asparagine => ammonium + L-aspartate  (extracellular)
   Genes: ASP3-1 or ASP3-2 or ASP3-3 or ASP3-4

1712. L-tyrosine N-formyltransferase (r_0695)
   10-formyl-THF + L-tyrosine => H+ + N-formyl-L-tyrosine + THF  (cytoplasm)
   Genes: DIT1

1713. spontaneous cis-aconitate(3-) to trans-aconitate (r_1008)
   cis-aconitate => trans-aconitate  (mitochondrion)

1714. spontaneous cis-aconitate(3-) to trans-aconitate (reversible) (r_1008_REV)
   trans-aconitate => cis-aconitate  (mitochondrion)

1715. spontaneous cis-aconitate(3-) to trans-aconitate (r_1009)
   cis-aconitate => trans-aconitate  (cytoplasm)

1716. spontaneous cis-aconitate(3-) to trans-aconitate (reversible) (r_1009_REV)
   trans-aconitate => cis-aconitate  (cytoplasm)

1717. xanthine phosphoribosyltransferase (r_1091), EC 2.4.2.-
   9H-xanthine + PRPP => diphosphate + xanthosine-5-phosphate  (cytoplasm)
   Genes: XPT1

1718. 5'-nucleotidase (XMP) (r_1620)
   H2O + xanthosine-5-phosphate => phosphate + xanthosine  (cytoplasm)

1719. 3-hydroxyacyl-thioester dehydratase (trans-but-2-enoyl-ACP) (r_2148), EC 4.2.1.-
   3-hydroxybutanoyl-ACP => H2O + trans-but-2-enoyl-ACP  (mitochondrion)
   Genes: HTD2

1720. 3-hydroxyacyl-thioester dehydratase (trans-but-2-enoyl-ACP) (reversible) (r_2148_REV), EC 4.2.1.-
   H2O + trans-but-2-enoyl-ACP => 3-hydroxybutanoyl-ACP  (mitochondrion)
   Genes: HTD2

1721. 3-hydroxyacyl-thioester dehydratase (trans-hex-2-enoyl-ACP) (r_2149), EC 4.2.1.-
   3-hydroxyhexanoyl-ACP => H2O + trans-hex-2-enoyl-ACP  (mitochondrion)
   Genes: HTD2

1722. 3-hydroxyacyl-thioester dehydratase (trans-hex-2-enoyl-ACP) (reversible) (r_2149_REV), EC 4.2.1.-
   H2O + trans-hex-2-enoyl-ACP => 3-hydroxyhexanoyl-ACP  (mitochondrion)
   Genes: HTD2

1723. 3-hydroxyacyl-thioester dehydratase (trans-oct-2-enoyl-ACP) (r_2150), EC 4.2.1.-
   3-hydroxyoctanoyl-ACP => H2O + trans-oct-2-enoyl-ACP  (mitochondrion)
   Genes: HTD2

1724. 3-hydroxyacyl-thioester dehydratase (trans-oct-2-enoyl-ACP) (reversible) (r_2150_REV), EC 4.2.1.-
   H2O + trans-oct-2-enoyl-ACP => 3-hydroxyoctanoyl-ACP  (mitochondrion)
   Genes: HTD2

1725. fatty-acid--CoA ligase (behenate), ER membrane (r_2213)
   coenzyme A + ATP + behenate => docosanoyl-CoA + AMP + diphosphate  (endoplasmic reticulum membrane)
   Genes: FAT1

1726. fatty-acid--CoA ligase (behenate), ER membrane (reversible) (r_2213_REV)
   docosanoyl-CoA + AMP + diphosphate => coenzyme A + ATP + behenate  (endoplasmic reticulum membrane)
   Genes: FAT1

1727. docosanoyl-CoA transport, cytoplasm-ER membrane (reversible) (r_3522_REV)
   docosanoyl-CoA [endoplasmic reticulum membrane] => docosanoyl-CoA [cytoplasm]

1728. docosanoyl-CoA transport, cytoplasm-ER membrane (r_3522)
   docosanoyl-CoA [cytoplasm] => docosanoyl-CoA [endoplasmic reticulum membrane]

1729. docosanoyl-CoA transport, lipid particle-cytoplasm (reversible) (r_3598_REV)
   docosanoyl-CoA [cytoplasm] => docosanoyl-CoA [lipid particle]

1730. docosanoyl-CoA transport, lipid particle-cytoplasm (r_3598)
   docosanoyl-CoA [lipid particle] => docosanoyl-CoA [cytoplasm]

1731. docosanoyl-CoA transport, cell envelope-cytoplasm (reversible) (r_3613_REV)
   docosanoyl-CoA [cytoplasm] => docosanoyl-CoA [cell envelope]

1732. docosanoyl-CoA transport, cell envelope-cytoplasm (r_3613)
   docosanoyl-CoA [cell envelope] => docosanoyl-CoA [cytoplasm]

1733. fatty-acid--CoA ligase (behenate), lipid particle (reversible) (r_2216_REV)
   diphosphate + AMP + docosanoyl-CoA => coenzyme A + ATP + behenate  (lipid particle)
   Genes: FAT1

1734. fatty-acid--CoA ligase (behenate), lipid particle (r_2216)
   coenzyme A + ATP + behenate => diphosphate + AMP + docosanoyl-CoA  (lipid particle)
   Genes: FAT1

1735. fatty-acid--CoA ligase (lignoceric acid), ER membrane (r_2214)
   coenzyme A + ATP + lignoceric acid => tetracosanoyl-CoA + AMP + diphosphate  (endoplasmic reticulum membrane)
   Genes: FAT1

1736. fatty-acid--CoA ligase (lignoceric acid), ER membrane (reversible) (r_2214_REV)
   tetracosanoyl-CoA + AMP + diphosphate => coenzyme A + ATP + lignoceric acid  (endoplasmic reticulum membrane)
   Genes: FAT1

1737. lignoceric acid transport, ER membrane-lipid particle (r_3683)
   lignoceric acid [endoplasmic reticulum membrane] => lignoceric acid [lipid particle]

1738. fatty-acid--CoA ligase (lignoceric acid), lipid particle (r_2217)
   coenzyme A + ATP + lignoceric acid => diphosphate + AMP + tetracosanoyl-CoA  (lipid particle)
   Genes: FAT1

1739. tetracosanoyl-CoA transport, lipid particle-cytoplasm (r_3599)
   tetracosanoyl-CoA [lipid particle] => tetracosanoyl-CoA [cytoplasm]

1740. tetracosanoyl-CoA transport (r_2063)
   tetracosanoyl-CoA [cytoplasm] => tetracosanoyl-CoA [endoplasmic reticulum]

1741. tetracosanoyl-CoA transport (reversible) (r_2063_REV)
   tetracosanoyl-CoA [endoplasmic reticulum] => tetracosanoyl-CoA [cytoplasm]

1742. tetracosanoyl-CoA transport, cytoplasm-ER membrane (r_3523)
   tetracosanoyl-CoA [cytoplasm] => tetracosanoyl-CoA [endoplasmic reticulum membrane]

1743. tetracosanoyl-CoA transport, cytoplasm-ER membrane (reversible) (r_3523_REV)
   tetracosanoyl-CoA [endoplasmic reticulum membrane] => tetracosanoyl-CoA [cytoplasm]